Path2Models BMID000000141034: Lipoic acid metabolism
Organism: Desulfitobacterium hafniense (strain DCB-2 / DSM 10664)
2 reactions and 2 genes.
The model assigns no subsystems; reactions are grouped by the KEGG pathway of their KEGG reaction, so a group may be only a fragment of its pathway. Arrows are two-way because the pipeline did not curate directions.

1. R07771, EC 2.7.7.63
   AMP + a [lipoyl-carrier protein] N6-lipoyl-L-lysine ⇌ lipoyl-AMP(1-) + apoprotein  (intracellular)
   Genes: Dhaf_2894

2. ATP:lipoate adenylyltransferase, EC 2.7.7.63
   H(+) + lipoate + ATP ⇌ diphosphate(3-) + lipoyl-AMP(1-)  (intracellular)
   Genes: Dhaf_2894 or MetaCyc_GCV8_2958_MONOMER